# De Novo Triacylglycerol Biosynthesis TG(15:0/24:0/24:1(15Z)) (SMP0073869, PW074885)

Organism: Bos taurus
Category: Metabolic

## Reactions
1. NADH + Dihydroxyacetone phosphate + Hydrogen Ion => NAD + Glycerol 3-phosphate; enzyme: Glycerol-3-phosphate dehydrogenase [NAD(+)], cytoplasmic (GPD1)
2. Pentadecanoyl-CoA + Glycerol 3-phosphate => Coenzyme A + LPA(15:0/0:0); enzyme: Dihydroxyacetone phosphate acyltransferase (GNPAT)
3. Transport: LPA(15:0/0:0) [Mitochondrial Outer Membrane] => LPA(15:0/0:0) [Endoplasmic Reticulum Membrane]
4. Tetracosanoyl-CoA + LPA(15:0/0:0) => Coenzyme A + PA(15:0/24:0); enzyme: 1-acyl-sn-glycerol-3-phosphate acyltransferase alpha (AGPAT1)
5. Water + PA(15:0/24:0) => DG(15:0/24:0/0:0) + Phosphate; enzyme: Lipin 1 (LPIN1)
6. Nervonoyl-CoA + DG(15:0/24:0/0:0) => Coenzyme A + TG(15:0/24:0/24:1(15Z)); enzyme: Diacylglycerol O-acyltransferase 1 (DGAT1)

## Linked pathways
Glycolysis via Dihydroxyacetone phosphate

## Proteins
Glycerol-3-phosphate dehydrogenase [NAD(+)], cytoplasmic (GPD1, Q5EA88); Dihydroxyacetone phosphate acyltransferase (GNPAT, A4IF87); Lipin 1 (LPIN1, E1BPE8); Diacylglycerol O-acyltransferase 1 (DGAT1, Q8MK44); 1-acyl-sn-glycerol-3-phosphate acyltransferase alpha (AGPAT1, Q95JH2)

## Metabolites
Coenzyme A; DG(15:0/24:0/0:0); Dihydroxyacetone phosphate; Glycerol 3-phosphate; Hydrogen Ion; LPA(15:0/0:0); NAD; NADH; Nervonoyl-CoA; PA(15:0/24:0); Pentadecanoyl-CoA; Phosphate; TG(15:0/24:0/24:1(15Z)); Tetracosanoyl-CoA; Water

## Description
A triglyceride (TG, triacylglycerol, TAG, or triacylglyceride) is an ester derived from glycerol and three fatty acids. Triglycerides are the main constituents of body fat in humans and other animals, as well as vegetable fat. They are also present in the blood to enable the bidirectional transference of adipose fat and blood glucose from the liver, and are a major component of human skin oils (Wikipedia). De novo biosynthesis of triglycerides is also known as the phosphatidic acid pathway, and it is mainly associated with the liver and adipose tissue. All membrane-localized enzymes are coloured dark green in the image. First, dihydroxyacetone phosphate (or glycerone phosphate) from glycolysis is used by the cytosolic enzyme glycerol-3-phosphate dehydrogenase [NAD(+)] to synthesize sn-glycerol 3-phosphate. Second, the mitochondrial outer membrane enzyme glycerol-3-phosphate acyltransferase esterifies an acyl-group to the sn-1 position of sn-glycerol 3-phosphate to form 1-acyl-sn-glycerol 3-phosphate (lysophosphatidic acid or LPA). The next three steps are localized to the endoplasmic reticulum membrane. The enzyme 1-acyl-sn-glycerol-3-phosphate acyltransferase converts LPA into phosphatidic acid (1,2-diacyl-sn-glycerol 3-phosphate) by esterifying an acyl-group to the sn-2 position of the glycerol backbone. Next, magnesium-dependent phosphatidate phosphatase catalyzes the conversion of phosphatidic acid into diacylglycerol. Last, the enzyme diacylglycerol O-acyltransferase synthesizes triacylglycerol from diacylglycerol and a fatty acyl-CoA.